AGORA2 Bacteroides vulgatus ERR2230134: genome-scale metabolic model of Bacteroides vulgatus ERR2230134 (version 2.01)
AGORA2 reconstructs the metabolism of human-associated microbes: drafts from KBase/ModelSEED refined with the DEMETER pipeline (Heinken et al. 2023, PMID 36658342).

The model has 1314 reactions, 1190 metabolites and 658 genes. Metabolites by compartment: cytosol 932, extracellular space 129, periplasm 129.

Subsystems (reactions, genes):
- Transport, periplasmatic: 233, 0
- Exchange/demand reaction: 138, 109
- Fatty acid synthesis: 110, 15
- Glycerophospholipid metabolism: 104, 12
- Nucleotide interconversion: 55, 30
- Cell wall biosynthesis: 38, 15
- Lipopolysaccharide biosynthesis: 30, 10
- Folate metabolism: 25, 22
- Valine, leucine, and isoleucine metabolism: 23, 11
- Ubiquinone and other terpenoid-quinone biosynthesis: 23, 5
- Vitamin B12 metabolism: 23, 10
- Glycolysis/gluconeogenesis: 23, 29
- Pyrimidine synthesis: 23, 18
- Arginine and proline metabolism: 20, 18
- Glycine, serine, alanine, and threonine metabolism: 20, 21
- Pentose phosphate pathway: 20, 21
- Starch and sucrose metabolism: 19, 13
- Peptide metabolism: 18, 6
- Aminosugar metabolism: 17, 31
- Citric acid cycle: 16, 14
- Fructose and mannose metabolism: 16, 23
- Methionine and cysteine metabolism: 15, 17
- NAD metabolism: 15, 12
- O-glycan degradation: 15, 0
- Pyruvate metabolism: 14, 15
- Histidine metabolism: 14, 13
- Pentose and glucuronate interconversions: 13, 14
- Purine synthesis: 12, 12
- Vitamin B2 metabolism: 12, 12
- Terpenoid backbone biosynthesis: 12, 9
- Phenylalanine metabolism: 11, 10
- Vitamin B6 metabolism: 10, 7
- CoA synthesis: 10, 9
- Alanine and aspartate metabolism: 10, 13
- Reactions with no subsystem: 10, 1
- Purine catabolism: 9, 9
- Pyrimidine catabolism: 9, 7
- Glutamate metabolism: 9, 15
- Urea cycle: 8, 4
- Thiamine metabolism: 8, 9
- Tryptophan metabolism: 8, 7
- Plant polysaccharide degradation: 8, 2
- Lysine metabolism: 7, 6
- Propanoate metabolism: 6, 12
- Biotin metabolism: 5, 6
- Galactose metabolism: 5, 34
- Glyoxylate and dicarboxylate metabolism: 5, 5
- Nucleotide salvage pathway: 4, 3
- Cholesterol metabolism: 4, 3
- Heme synthesis: 4, 0
- Drug metabolism: 4, 0
- Inositol phosphate metabolism: 4, 2
- Unassigned: 4, 8
- Bile acid metabolism: 3, 0
- Fatty acid oxidation: 3, 7
- Glutathione metabolism: 3, 7
- Tyrosine metabolism: 3, 7
- Aminobenzoate degradation: 2, 4
- Others: 2, 2
- Nucleotide sugar metabolism: 2, 7
- tRNA Charging: 2, 1
- Oxidative phosphorylation: 2, 0
- Bile acid synthesis: 2, 0
- Sulfur metabolism: 2, 3
- ROS detoxification: 2, 6
- Phosphonate and phosphinate metabolism: 1, 1
- Beta-alanine metabolism: 1, 1
- Butanoate metabolism: 1, 1
- Transport, extracellular: 1, 0
- Benzoate degradation: 1, 1
- Tetrahydrobiopterin metabolism: 1, 1
- Miscellaneous: 1, 1
- Aminophosphonate metabolism: 1, 1